Gluconeogenesis in Saccharomyces cerevisiae S288C
Subsystem of yeast801 (daiki-ida/FastKnock), a genome-scale metabolic model of Saccharomyces cerevisiae S288C. It holds 71 reactions and 54 genes.

1. 3-methyl-2-oxobutanoate decarboxylase (r_0062), EC 4.1.1.-, 4.1.1.1, 4.1.1.43, 4.1.1.74
   3-methyl-2-oxobutanoate + H+ => CO2 + isobutyraldehyde  (cytoplasm)
   Genes: PDC6 or PDC1 or PDC5
   Evidence: PMID 12902239

2. aldehyde dehydrogenase (isobutyl alcohol, NAD) (r_0182), EC 1.1.1.-, 1.1.1.1, 1.1.1.284
   H+ + isobutyraldehyde + NADH => isobutanol + NAD  (cytoplasm)
   Genes: ADH5 or SFA1 or ADH1
   Evidence: PMID 12702265

3. aldehyde dehydrogenase (isobutyl alcohol, NADP) (r_0184), EC 1.1.1.2
   H+ + isobutyraldehyde + NADPH => isobutanol + NADP(+)  (cytoplasm)
   Genes: ADH7 or ADH6
   Evidence: PMID 11742541, 12423374

4. aldehyde dehydrogenase (acetaldehyde, NADP) (r_0173), EC 1.2.1.4
   acetaldehyde + H2O + NADP(+) => acetate + 2 H+ + NADPH  (cytoplasm)
   Genes: ALD6
   Evidence: PMID 15256563

5. acetyl-CoA synthetase (r_0112), EC 6.2.1.1
   acetate + ATP + CoA => acetyl-CoA + AMP + diphosphate  (cytoplasm)
   Genes: ACS1 or ACS2
   Evidence: PMID 8910545

6. aldehyde dehydrogenase (indole-3-acetaldehyde, NADP) (r_0177), EC 1.2.1.4
   H2O + indol-3-ylacetaldehyde + NADP(+) => 2 H+ + indole-3-acetate + NADPH  (cytoplasm)
   Genes: ALD6

7. 3-methyl-2-oxopentanoate decarboxylase (r_0064), EC 4.1.1.-, 4.1.1.1, 4.1.1.43, 4.1.1.74
   (S)-3-methyl-2-oxopentanoate + H+ => 2-methylbutanal + CO2  (cytoplasm)
   Genes: THI3 or PDC6 or PDC1 or PDC5
   Evidence: PMID 12902239

8. aldehyde dehydrogenase (2-methylbutanol, NAD) (r_0166), EC 1.1.1.-, 1.1.1.1, 1.1.1.284
   2-methylbutanal + H+ + NADH => 2-methylbutanol + NAD  (cytoplasm)
   Genes: ADH5 or SFA1 or ADH1
   Evidence: PMID 12702265

9. aldehyde dehydrogenase (2-methylbutanol, NADP) (r_0168), EC 1.1.1.-, 1.1.1.2
   2-methylbutanal + H+ + NADPH => 2-methylbutanol + NADP(+)  (cytoplasm)
   Genes: ADH7 or YPR1 or ADH6
   Evidence: PMID 12210903, 12423374

10. 4-methyl-2-oxopentanoate decarboxylase (r_0072), EC 4.1.1.-
   4-methyl-2-oxopentanoate + H+ => 3-methylbutanal + CO2  (cytoplasm)
   Genes: THI3
   Evidence: PMID 12902239

11. aldehyde dehydrogenase (isoamyl alcohol, NAD) (r_0179), EC 1.1.1.-, 1.1.1.1, 1.1.1.284
   3-methylbutanal + H+ + NADH => isoamylol + NAD  (cytoplasm)
   Genes: ADH5 or SFA1 or ADH1
   Evidence: PMID 12702265

12. aldehyde dehydrogenase (isoamyl alcohol, NADP) (r_0181), EC 1.1.1.2
   3-methylbutanal + H+ + NADPH => isoamylol + NADP(+)  (cytoplasm)
   Genes: ADH7 or ADH6
   Evidence: PMID 11742541, 12423374

13. acetyl-CoA synthetase nuclear (r_0114), EC 6.2.1.1
   acetate + ATP + CoA => acetyl-CoA + AMP + diphosphate  (nucleus)
   Genes: ACS2
   Evidence: PMID 16857587

14. mitochondrial alcohol dehydrogenase (r_0165), EC 1.1.1.1
   acetaldehyde + H+ + NADH => ethanol + NAD  (mitochondrion)
   Genes: ADH4 or ADH3
   Evidence: PMID 12499363

15. aldehyde dehydrogenase (2-methylbutanol, NAD) (r_0167), EC 1.1.1.1
   2-methylbutanal + H+ + NADH => 2-methylbutanol + NAD  (mitochondrion)
   Genes: ADH4 or ADH3
   Evidence: PMID 12499363

16. aldehyde dehydrogenase (2-phenylethanol, NAD) (r_0169), EC 1.1.1.-, 1.1.1.1, 1.1.1.284
   H+ + NADH + phenylacetaldehyde => 2-phenylethanol + NAD  (cytoplasm)
   Genes: ADH5 or SFA1 or ADH1
   Evidence: PMID 12702265

17. aldehyde dehydrogenase (2-phenylethanol, NAD) (r_0170), EC 1.1.1.1
   H+ + NADH + phenylacetaldehyde => 2-phenylethanol + NAD  (mitochondrion)
   Genes: ADH4 or ADH3
   Evidence: PMID 12499363

18. aldehyde dehydrogenase (2-phenylethanol, NADP) (r_0171), EC 1.1.1.2
   H+ + NADPH + phenylacetaldehyde => 2-phenylethanol + NADP(+)  (cytoplasm)
   Genes: ADH7 or ADH6
   Evidence: PMID 11742541, 12423374

19. aldehyde dehydrogenase (3-aminopropanal, NAD) (r_0172), EC 1.2.1.3
   3-aminopropanal + H2O + NAD => beta-alanine + 2 H+ + NADH  (cytoplasm)
   Genes: ALD3 or ALD2
   Evidence: PMID 12586697

20. aldehyde dehydrogenase (acetylaldehyde, NAD) (r_0174), EC 1.2.1.5
   acetaldehyde + H2O + NAD => acetate + 2 H+ + NADH  (mitochondrion)
   Genes: ALD4
   Evidence: PMID 15256563

21. acetyl-CoA synthetase (r_0113), EC 6.2.1.1
   acetate + ATP + CoA => acetyl-CoA + AMP + diphosphate  (mitochondrion)
   Genes: ACS1

22. aldehyde dehydrogenase (acetylaldehyde, NADP) (r_0175), EC 1.2.1.5
   acetaldehyde + H2O + NADP(+) => acetate + 2 H+ + NADPH  (mitochondrion)
   Genes: ALD5 or ALD4
   Evidence: PMID 15256563

23. aldehyde dehydrogenase (indole-3-acetaldehyde, NAD) (r_0176), EC 1.2.1.5
   H2O + indol-3-ylacetaldehyde + NAD => 2 H+ + indole-3-acetate + NADH  (mitochondrion)
   Genes: ALD4

24. aldehyde dehydrogenase (indole-3-acetaldehyde, NADP) (r_0178), EC 1.2.1.5
   H2O + indol-3-ylacetaldehyde + NADP(+) => 2 H+ + indole-3-acetate + NADPH  (mitochondrion)
   Genes: ALD5 or ALD4
   Evidence: PMID 9675847

25. aldehyde dehydrogenase (isoamyl alcohol, NAD) (r_0180), EC 1.1.1.1
   3-methylbutanal + H+ + NADH => isoamylol + NAD  (mitochondrion)
   Genes: ADH4 or ADH3
   Evidence: PMID 12499363

26. aldehyde dehydrogenase (isobutyl alcohol, NAD) (r_0183), EC 1.1.1.1
   H+ + isobutyraldehyde + NADH => isobutanol + NAD  (mitochondrion)
   Genes: ADH4 or ADH3
   Evidence: PMID 12499363

27. aldehyde dehydrogenase (phenylacetaldehyde, NAD) (r_0185), EC 1.2.1.3
   H2O + NAD + phenylacetaldehyde => 2 H+ + NADH + phenylacetic acid  (cytoplasm)
   Genes: ALD3 or ALD2
   Evidence: PMID 8801420

28. aldehyde dehydrogenase (tryptophol, NAD) (r_0187), EC 1.1.1.1
   H+ + indol-3-ylacetaldehyde + NADH => NAD + tryptophol  (mitochondrion)
   Genes: ADH4 or ADH3
   Evidence: PMID 12499363

29. Aminobutyraldehyde dehydrogenase (r_0201), EC 1.2.1.5
   4-aminobutanal + H2O + NAD => gamma-aminobutyrate + 2 H+ + NADH  (mitochondrion)
   Genes: ALD4

30. D-fructose 1-phosphate D-glyceraldehyde-3-phosphate-lyase (r_0322), EC 4.1.2.13
   D-fructose 1-phosphate <=> D-glyceraldehyde + dihydroxyacetone phosphate  (cytoplasm)
   Genes: FBA1

31. fructose-bisphosphate aldolase (r_0450), EC 4.1.2.13
   D-fructose 1,6-bisphosphate <=> dihydroxyacetone phosphate + glyceraldehyde 3-phosphate  (cytoplasm)
   Genes: FBA1
   Evidence: PMID 8435847

32. sedoheptulose 1,7-bisphosphate D-glyceraldehyde-3-phosphate-lyase (r_0990), EC 4.1.2.13
   sedoheptulose 1,7-bisphosphate <=> D-erythrose 4-phosphate + dihydroxyacetone phosphate  (cytoplasm)
   Genes: FBA1

33. triose-phosphate isomerase (r_1054), EC 5.3.1.1
   dihydroxyacetone phosphate <=> glyceraldehyde 3-phosphate  (cytoplasm)
   Genes: TPI1
   Evidence: PMID 6759603

34. glyceraldehyde-3-phosphate dehydrogenase (r_0486), EC 1.2.1.12
   glyceraldehyde 3-phosphate + NAD + phosphate <=> 1,3-bisphospho-D-glycerate + H+ + NADH  (cytoplasm)
   Genes: TDH3 or TDH1 or TDH2
   Evidence: PMID 3905788

35. diphosphoglyceromutase (r_0356), EC 5.4.2.11
   1,3-bisphospho-D-glycerate <=> 2,3-bisphospho-D-glyceric acid + H+  (cytoplasm)
   Genes: GPM1
   Evidence: PMID 6313356

36. phosphoglycerate kinase (r_0892), EC 2.7.2.3
   1,3-bisphospho-D-glycerate + ADP <=> 3-phosphonato-D-glycerate(3-) + ATP  (cytoplasm)
   Genes: PGK1
   Evidence: PMID 6347186

37. phosphoglycerate mutase (r_0893), EC 5.4.2.11
   3-phosphonato-D-glycerate(3-) <=> 2-phospho-D-glyceric acid  (cytoplasm)
   Genes: GPM1
   Evidence: PMID 3033435

38. enolase (r_0366), EC 4.2.1.11
   2-phospho-D-glyceric acid <=> H2O + phosphoenolpyruvate  (cytoplasm)
   Genes: ENO1 or ENO2
   Evidence: PMID 7520111

39. pyruvate kinase (r_0962), EC 2.7.1.40
   ADP + H+ + phosphoenolpyruvate => ATP + pyruvate  (cytoplasm)
   Genes: CDC19 or PYK2
   Evidence: PMID 6185493

40. pyruvate decarboxylase (r_0959), EC 4.1.1.-, 4.1.1.1, 4.1.1.43, 4.1.1.74
   H+ + pyruvate => acetaldehyde + CO2  (cytoplasm)
   Genes: PDC6 or PDC1 or PDC5

41. acetaldehyde condensation (r_0095), EC 4.1.1.-, 4.1.1.1, 4.1.1.43, 4.1.1.74
   2 acetaldehyde => (R)-acetoin  (cytoplasm)
   Genes: PDC6 or PDC1 or PDC5
   Evidence: PMID 12902239

42. pyruvate decarboxylase (acetoin-forming) (r_0960), EC 4.1.1.-, 4.1.1.1, 4.1.1.43, 4.1.1.74
   acetaldehyde + H+ + pyruvate => (R)-acetoin + CO2  (cytoplasm)
   Genes: PDC6 or PDC1 or PDC5
   Evidence: PMID 12902239

43. alcohol dehydrogenase, (acetaldehyde to ethanol) (r_2115), EC 1.1.1.1
   acetaldehyde + H+ + NADH => ethanol + NAD  (cytoplasm)
   Genes: ADH5 or ADH1
   Evidence: PMID 12499363

44. alcohol dehydrogenase (ethanol to acetaldehyde) (r_0163), EC 1.1.1.1
   ethanol + NAD => acetaldehyde + H+ + NADH  (cytoplasm)
   Genes: ADH2
   Evidence: PMID 12702265

45. acetaldehyde dehydrogenase (r_2116), EC 1.2.1.3
   acetaldehyde + H2O + NAD => acetate + H+ + NADH  (cytoplasm)
   Genes: ALD2 or ALD4 or ALD5

46. formaldehyde dehydrogenase (r_0443), EC 1.1.1.-, 1.1.1.1, 1.1.1.284
   formaldehyde + glutathione + NAD => H+ + NADH + S-formylglutathione  (cytoplasm)
   Genes: SFA1

47. glycine cleavage system (r_0501), EC 1.4.4.2, 1.8.1.4, 2.1.2.10
   L-glycine + NAD + THF => 5,10-methylenetetrahydrofolate + ammonium + CO2 + NADH  (mitochondrion)
   Genes: GCV3 and GCV1 and LPD1 and GCV2

48. hexokinase (D-fructose:ATP) (r_0533), EC 2.7.1.1
   ATP + D-fructose => ADP + D-fructose 6-phosphate + H+  (cytoplasm)
   Genes: HXK1 or HXK2

49. glucose-6-phosphate isomerase (r_0467), EC 5.3.1.9
   D-glucose 6-phosphate <=> D-fructose 6-phosphate  (cytoplasm)
   Genes: PGI1
   Evidence: PMID 8435847

50. phosphofructokinase (r_0886), EC 2.7.1.11
   ATP + D-fructose 6-phosphate => ADP + D-fructose 1,6-bisphosphate + H+  (cytoplasm)
   Genes: PFK2 or (PFK1 and PFK2)
   Evidence: PMID 3007939

51. fructose-bisphosphatase (r_0449), EC 3.1.3.11
   D-fructose 1,6-bisphosphate + H2O => D-fructose 6-phosphate + phosphate  (cytoplasm)
   Genes: FBP1

52. hexokinase (D-glucose:ATP) (r_0534), EC 2.7.1.1, 2.7.1.2
   ATP + D-glucose => ADP + D-glucose 6-phosphate + H+  (cytoplasm)
   Genes: GLK1 or HXK1 or HXK2
   Evidence: PMID 6394965

53. phosphoglucomutase (r_0888), EC 5.4.2.2
   D-glucose 6-phosphate <=> D-glucose 1-phosphate  (cytoplasm)
   Genes: PGM2 or PGM1
   Evidence: PMID 18042468, 8119301

54. hexokinase (D-mannose:ATP) (r_0535), EC 2.7.1.1
   ATP + D-mannose => ADP + D-mannose 6-phosphate + H+  (cytoplasm)
   Genes: HXK1 or HXK2

55. indole-3-pyruvate decarboxylase (r_0567), EC 4.1.1.-, 4.1.1.1, 4.1.1.43, 4.1.1.74
   H+ + indole-3-pyruvate => CO2 + indol-3-ylacetaldehyde  (cytoplasm)
   Genes: PDC6 or PDC1 or PDC5
   Evidence: PMID 12902239

56. aldehyde dehydrogenase (tryptophol, NAD) (r_0186), EC 1.1.1.-, 1.1.1.1, 1.1.1.284
   H+ + indol-3-ylacetaldehyde + NADH => NAD + tryptophol  (cytoplasm)
   Genes: ADH5 or SFA1 or ADH1
   Evidence: PMID 12702265

57. phosphoenolpyruvate carboxykinase (r_0884), EC 4.1.1.49
   ATP + oxaloacetate => ADP + CO2 + phosphoenolpyruvate  (cytoplasm)
   Genes: PCK1

58. phosphopentomutase (r_0907), EC 5.4.2.2, 5.4.2.7
   alpha-D-ribose 1-phosphate(2-) <=> ribose-5-phosphate  (cytoplasm)
   Genes: PGM1 or PGM2 or PRM15

59. pyruvate dehydrogenase (r_0961), EC 1.2.4.1, 1.8.1.4, 2.3.1.12
   CoA + NAD + pyruvate => acetyl-CoA + CO2 + NADH  (mitochondrion)
   Genes: PDB1 and PDA1 and LPD1 and PDX1 and LAT1
   Evidence: PMID 8433986

60. tetrahydrofolate aminomethyltransferase (r_1030), EC 1.4.4.2, 1.8.1.4, 2.1.2.10
   5,10-methenyl-THF + H2O => 5-formyltetrahydrofolic acid + H+  (mitochondrion)
   Genes: GCV3 and GCV1 and LPD1 and GCV2

61. UDPglucose 4-epimerase (r_1070), EC 5.1.3.2, 5.1.3.3
   UDP-D-glucose <=> UDP-D-galactose  (cytoplasm)
   Genes: GAL10

62. glycine-cleavage complex (lipoamide) (r_0504), EC 1.4.4.2, 1.8.1.4, 2.1.2.10
   H+ + L-glycine + lipoamide => CO2 + S(8)-aminomethyldihydrolipoamide  (mitochondrion)
   Genes: GCV3 and GCV1 and LPD1 and GCV2

63. glycine-cleavage system (lipoamide) (r_0509), EC 1.4.4.2, 1.8.1.4, 2.1.2.10
   S(8)-aminomethyldihydrolipoamide + THF => 5,10-methylenetetrahydrofolate + ammonium + dihydrolipoamide  (mitochondrion)
   Genes: GCV3 and GCV1 and LPD1 and GCV2

64. glycine-cleavage complex (lipoamide) (r_0505), EC 1.2.4.2, 1.4.4.2, 1.8.1.4, 2.1.2.10, 2.3.1.61
   dihydrolipoamide + NAD => H+ + lipoamide + NADH  (mitochondrion)
   Genes: (GCV3 and GCV1 and LPD1 and GCV2) or (KGD2 and LPD1 and KGD1)

65. oxoglutarate dehydrogenase (lipoamide) (r_0832), EC 1.2.4.2, 1.8.1.4, 2.3.1.61
   2-oxoglutarate + H+ + lipoamide => CO2 + S(8)-succinyldihydrolipoamide  (mitochondrion)
   Genes: KGD2 and LPD1 and KGD1
   Evidence: PMID 10224250

66. oxoglutarate dehydrogenase (dihydrolipoamide S-succinyltransferase) (r_0831), EC 1.2.4.2, 1.8.1.4, 2.3.1.61
   CoA + S(8)-succinyldihydrolipoamide => dihydrolipoamide + succinyl-CoA  (mitochondrion)
   Genes: KGD2 and LPD1 and KGD1
   Evidence: PMID 2178788

67. glycine-cleavage complex (lipoylprotein) (r_0506), EC 1.4.4.2, 1.8.1.4, 2.1.2.10
   H+ + L-glycine + lipoylprotein => CO2 + S(8)-aminomethyldihydrolipoylprotein  (mitochondrion)
   Genes: GCV3 and GCV1 and LPD1 and GCV2

68. glycine-cleavage complex (lipoylprotein) (r_0507), EC 1.4.4.2, 1.8.1.4, 2.1.2.10
   S(8)-aminomethyldihydrolipoylprotein + THF => 5,10-methylenetetrahydrofolate + ammonium + dihydrolipoylprotein  (mitochondrion)
   Genes: GCV3 and GCV1 and LPD1 and GCV2

69. glycine-cleavage complex (lipoylprotein) (r_0508), EC 1.4.4.2, 1.8.1.4, 2.1.2.10
   dihydrolipoylprotein + NAD => H+ + lipoylprotein + NADH  (mitochondrion)
   Genes: GCV3 and GCV1 and LPD1 and GCV2

70. phosphofructokinase (s7p) (r_0887), EC 2.7.1.11
   ATP + sedoheptulose 7-phosphate => ADP + H+ + sedoheptulose 1,7-bisphosphate  (cytoplasm)
   Genes: PFK2 or (PFK1 and PFK2)

71. sedoheptulose bisphosphatase (r_2126), EC 3.1.3.37
   sedoheptulose 1,7-bisphosphate => phosphate + sedoheptulose 7-phosphate  (cytoplasm)
   Genes: SHB17
   Evidence: PMID 21663798, 22672422